C4 photosynthetic carbon assimilation cycle, PEPCK type in an organism or community that the file does not name
Subsystem of output_pathwaytools_CFT073 (PaulineGHG/aucomana), a genome-scale metabolic model of an organism or community that the file does not name. It holds 6 reactions and 4 genes.

1. Aspartate aminotransferase (ASPAMINOTRANS-RXN)
   L-aspartate + 2-oxoglutarate ⇌ oxaloacetate + L-glutamate  (cytosol)
   Genes: c1070

2. Aspartate aminotransferase (RXN-13697)
   2-oxoglutarate + L-aspartate ⇌ oxaloacetate + L-glutamate  (cytosol)
   Genes: c1070

3. NADP-dependent malic enzyme (MALATE-DEHYDROGENASE-NADP+-RXN)
   (S)-malate + NADP+ ⇌ H+ + NADPH + oxaloacetate  (cytosol)
   Genes: c2988

4. Phosphoenolpyruvate carboxykinase (ATP) (PEPCARBOXYKIN-RXN)
   oxaloacetate + ATP → phosphoenolpyruvate + ADP + CO2  (cytosol)
   Genes: c4176

5. Phosphoenolpyruvate carboxylase (PEPCARBOX-RXN)
   phosphoenolpyruvate + hydrogencarbonate → phosphate + oxaloacetate  (cytosol)
   Genes: c4915

6. NADP-dependent malic enzyme (MALIC-NADP-RXN)
   (S)-malate + NADP+ → pyruvate + CO2 + NADPH  (cytosol)
   Genes: c2988

Genes: c1070, c2988, c4915, c4176